One subsystem of SRR9205974.asm1 (Gibbons-Lab/2021_microbiome_course_data), a genome-scale metabolic model of an organism or community that the file does not name: 3 reactions and 1 gene.
The model file names no subsystems; reactions are grouped by the subsystem or pathway that their identifiers have in BiGG, VMH, KEGG or MetaCyc, so a group may be only a fragment of its pathway.

reaction | equation | compartment | EC | gene rule | PMID
Cysteine racemase | L-Cysteine ⇌ D-Cysteine | cytosol | - | k141_1005_2 | -
Methionine racemase | L-Methionine ⇌ D-Methionine | cytosol | - | k141_1005_2 | -
D Amino acid dehydrogenase  D met | Flavin adenine dinucleotide oxidized + H2O + D-Methionine → 2-keto-4-methylthiobutyrate + Flavin adenine dinucleotide reduced + Ammonium | cytosol | - | - | -

Subsystem: Alternate Carbon and Nitrogen source, D Amino acids Metabolism